Galactose metabolism in an organism or community that the file does not name
Subsystem of SRR9275076.asm1 (Gibbons-Lab/2021_microbiome_course_data), a genome-scale metabolic model of an organism or community that the file does not name. It holds 3 reactions and 2 genes.
The model file names no subsystems; reactions are grouped by the subsystem or pathway that their identifiers have in BiGG, VMH, KEGG or MetaCyc, so a group may be only a fragment of its pathway.

reaction | equation | compartment | EC | gene rule | PMID
Galactose-6-phosphate isomerase | D-Galactose 6-phosphate ⇌ D-Tagatose 6-phosphate | cytosol | - | - | -
Galactose 1 phosphate uridylyltransferase | Alpha-D-Galactose 1-phosphate + H+ + UTP ⇌ Diphosphate + UDPgalactose | cytosol | 2.7.7.10, 2.7.7.64 | k141_3_18 | -
Raffinose galactohydrolase | H2O + Raffinose → D-Galactose + Sucrose | cytosol | 3.2.1.22 | k141_30_9 | -